1285585.0 (lanl/friendlyNets): Thiamine metabolism
Organism: Megasphaera sp. BL7
11 reactions and 7 genes.
The model file names no subsystems; reactions are grouped by the subsystem or pathway that their identifiers have in BiGG, VMH, KEGG or MetaCyc, so a group may be only a fragment of its pathway.

1. 2-(2-carboxy-4-methylthiazol-5-yl)ethyl phosphate isomerase (rxn16823_c0), EC 5.3.99.10
   (2R,5Z)-4-methyl-5-[2-(phosphonatooxy)ethylidene]-2,5-dihydro-1,3-thiazole-2-carboxylate => 2-(2-Carboxy-4-methylthiazol-5-yl)ethyl phosphate  (cytosol)
   Genes: EPP17804.1

2. thiamine-phosphate diphosphorylase (rxn23042_c0), EC 2.5.1.3
   2 H+ + 4-Amino-2-methyl-5-diphosphomethylpyrimidine + 2-(2-Carboxy-4-methylthiazol-5-yl)ethyl phosphate => CO2 + PPi + Thiamine phosphate  (cytosol)
   Genes: EPP17480.1

3. ATP:thiamin-phosphate phosphotransferase (rxn00438_c0), EC 2.7.4.16
   ATP + H+ + Thiamine phosphate => ADP + TPP  (cytosol)
   Genes: EPP17177.1

4. Thiamin hydrolase (rxn01537_c0), EC 3.5.99.2
   H2O + Thiamin => H+ + Toxopyrimidine + 4-Methyl-5--2-hydroxyethyl-thiazole  (cytosol)

5. ATP:4-amino-5-hydroxymethyl-2-methylpyrimidine 5-phosphotransferase (rxn02484_c0), EC 2.7.1.49
   Toxopyrimidine + ATP => 4-Amino-5-phosphomethyl-2-methylpyrimidine + ADP + H+  (cytosol)
   Genes: EPP17626.1

6. ATP:4-amino-2-methyl-5-phosphomethylpyrimidine phosphotransferase (rxn03108_c0), EC 2.7.4.7
   ATP + H+ + 4-Amino-5-phosphomethyl-2-methylpyrimidine => ADP + 4-Amino-2-methyl-5-diphosphomethylpyrimidine  (cytosol)
   Genes: EPP17626.1

7. 2-methyl-4-amino-5-hydroxymethylpyrimidine-diphosphate:4-methyl-5-(2-phosphoethyl)-thiazole 2-methyl-4-aminopyridine-5-methenyltransferase (rxn02305_c0), EC 2.5.1.3
   4-Methyl-5--2-phosphoethyl-thiazole + 4-Amino-2-methyl-5-diphosphomethylpyrimidine => Thiamine phosphate + PPi  (cytosol)
   Genes: EPP17480.1

8. thiC (gene name) (rxn20643_c0), EC 4.1.99.17
   S-Adenosyl-L-methionine + AIR <=> CO + Formate + L-Methionine + H+ + 4-Amino-5-phosphomethyl-2-methylpyrimidine + 5'-Deoxyadenosine  (cytosol)
   Genes: EPP15661.1

9. rxn02485 (rxn02485_c0)
   Toxopyrimidine => AIR  (cytosol)

10. ATP:4-methyl-5-(2-hydroxyethyl)-thiazole 2-phosphotransferase (rxn03075_c0), EC 2.7.1.50
   4-Methyl-5--2-hydroxyethyl-thiazole + ATP => ADP + H+ + 4-Methyl-5--2-phosphoethyl-thiazole  (cytosol)
   Genes: EPP17369.1 or EPP16240.1

11. 1-Deoxy-D-xylulose-5-phosphate pyruvate-lyase (carboxylating) (rxn03909_c0), EC 2.2.1.7
   Pyruvate + H+ + Glyceraldehyde3-phosphate => CO2 + 1-deoxy-D-xylulose5-phosphate  (cytosol)

Genes: EPP17480.1, EPP17626.1, EPP17369.1, EPP16240.1, EPP17177.1, EPP17804.1, EPP15661.1